T_maritima_iLJ478 (ankueken/network_reduction_by_balanced_complexes): Glycolysis / Gluconeogenesis
Organism: an organism or community that the file does not name
23 reactions.
The model file names no subsystems; reactions are grouped by the subsystem or pathway that their identifiers have in BiGG, VMH, KEGG or MetaCyc, so a group may be only a fragment of its pathway.

reaction | equation | compartment | EC | gene rule | PMID
Glucose-1-phosphate adenylyltransferase | ATP C10H12N5O13P3 + D-Glucose 1-phosphate + H+ => ADPglucose C16H23N5O15P2 + Diphosphate | cytosol | 2.7.7.27 | - | -
Glycogen synthase (ADPGlc) | ADPglucose C16H23N5O15P2 => Glycogen C6H10O5 + H+ + ADP C10H12N5O10P2 | cytosol | 2.4.1.21 | - | -
Hexokinase (D-glucose:ATP) | ATP C10H12N5O13P3 + D-Glucose => D-Glucose 6-phosphate + H+ + ADP C10H12N5O10P2 | cytosol | 2.7.1.1, 2.7.1.2 | - | -
Glucose-6-phosphate isomerase | D-Glucose 6-phosphate => D-Fructose 6-phosphate | cytosol | 5.3.1.9 | - | -
Phosphofructokinase | ATP C10H12N5O13P3 + D-Fructose 6-phosphate => H+ + ADP C10H12N5O10P2 + D-Fructose 1,6-bisphosphate | cytosol | 2.7.1.11 | - | -
Fructose-bisphosphate aldolase | D-Fructose 1,6-bisphosphate => Glyceraldehyde 3-phosphate + Dihydroxyacetone phosphate | cytosol | 4.1.2.13 | - | -
Triose-phosphate isomerase | Dihydroxyacetone phosphate => Glyceraldehyde 3-phosphate | cytosol | 5.3.1.1 | - | -
Glyceraldehyde-3-phosphate dehydrogenase | Glyceraldehyde 3-phosphate + NAD+ + Phosphate => 3-Phospho-D-glyceroyl phosphate + H+ + NADH | cytosol | 1.2.1.12, 1.2.1.59 | - | -
Glyceraldehyde-3-phosphate dehydrogenase | 3-Phospho-D-glyceroyl phosphate + H+ + NADH => Glyceraldehyde 3-phosphate + NAD+ + Phosphate | cytosol | 1.2.1.12, 1.2.1.59 | - | -
Fructose-bisphosphate aldolase | Glyceraldehyde 3-phosphate + Dihydroxyacetone phosphate => D-Fructose 1,6-bisphosphate | cytosol | 4.1.2.13 | - | -
Fructose-bisphosphatase | H2O + D-Fructose 1,6-bisphosphate => D-Fructose 6-phosphate + Phosphate | cytosol | 3.1.3.11 | - | -
Phosphofructokinase (ppi-dependent | D-Fructose 6-phosphate + Diphosphate => H+ + D-Fructose 1,6-bisphosphate + Phosphate | cytosol | 2.7.1.90 | - | -
Glucose-6-phosphate isomerase | D-Fructose 6-phosphate => D-Glucose 6-phosphate | cytosol | 5.3.1.9 | - | -
Triose-phosphate isomerase | Glyceraldehyde 3-phosphate => Dihydroxyacetone phosphate | cytosol | 5.3.1.1 | - | -
Phosphoglycerate kinase | 3-Phospho-D-glyceroyl phosphate + ADP C10H12N5O10P2 => ATP C10H12N5O13P3 + 3-Phospho-D-glycerate | cytosol | 2.7.2.3 | - | -
Phosphoglycerate kinase | ATP C10H12N5O13P3 + 3-Phospho-D-glycerate => 3-Phospho-D-glyceroyl phosphate + ADP C10H12N5O10P2 | cytosol | 2.7.2.3 | - | -
Phosphoglycerate mutase | 3-Phospho-D-glycerate => D-Glycerate 2-phosphate | cytosol | 5.4.2.1, 5.4.2.11, 5.4.2.12 | - | -
Enolase | D-Glycerate 2-phosphate => H2O + Phosphoenolpyruvate | cytosol | 4.2.1.11 | - | -
Pyruvate kinase | H+ + ADP C10H12N5O10P2 + Phosphoenolpyruvate => ATP C10H12N5O13P3 + Pyruvate | cytosol | 2.7.1.40 | - | -
L-lactate dehydrogenase | H+ + NADH + Pyruvate => L-Lactate + NAD+ | cytosol | 1.1.1.27 | - | -
L-lactate dehydrogenase | L-Lactate + NAD+ => H+ + NADH + Pyruvate | cytosol | 1.1.1.27 | - | -
Enolase | H2O + Phosphoenolpyruvate => D-Glycerate 2-phosphate | cytosol | 4.2.1.11 | - | -
Phosphoglycerate mutase | D-Glycerate 2-phosphate => 3-Phospho-D-glycerate | cytosol | 5.4.2.1, 5.4.2.11, 5.4.2.12 | - | -